One subsystem of Path2Models BMID000000142816, a genome-scale metabolic model of Staphylococcus aureus (strain TCH60): 20 reactions and 17 genes.
The model assigns no subsystems; reactions are grouped by the KEGG pathway of their KEGG reaction, so a group may be only a fragment of its pathway. Arrows are two-way because the pipeline did not curate directions.

reaction | equation | compartment | EC | gene rule | PMID
protoheme IX farnesyltransferase | H2O + heme b + Farnesyl diphosphate ⇌ diphosphate(3-) + ferroheme o | intracellular | 2.5.1.- | HMPREF0772_12116 | -
R07412 | ferroheme o ⇌ heme a | intracellular | - | HMPREF0772_12117 | -
L-glutamate:tRNA(Glu) ligase (AMP-forming) | ATP + L-glutamate + tRNA(Glu) ⇌ diphosphate(3-) + AMP + L-glutamyl-tRNA(Glu) | intracellular | 6.1.1.17, 6.1.1.24 | HMPREF0772_12663 | -
L-glutamate-semialdehyde: NADP+ oxidoreductase(L-glutamyl-tRNA(Glu)-forming) | H(+) + NADPH + L-glutamyl-tRNA(Glu) ⇌ (S)-4-amino-5-oxopentanoic acid zwitterion + NADP(+) + tRNA(Glu) | intracellular | 1.2.1.70 | HMPREF0772_11478 | -
(S)-4-Amino-5-oxopentanoate 4,5-aminomutase | 5-aminolevulinate ⇌ (S)-4-amino-5-oxopentanoic acid zwitterion | intracellular | 5.4.3.8 | HMPREF0772_11280 or HMPREF0772_11483 | -
protoheme ferro-lyase (protoporphyrin-forming) | 2 H(+) + heme b ⇌ Fe(2+) + Protoporphyrin | intracellular | 4.99.1.1 | HMPREF0772_11312 | -
Fe(II):oxygen oxidoreductase | 4 H(+) + 4 Fe(2+) + dioxygen ⇌ 4 Fe(3+) + 2 H2O | intracellular | 1.16.3.1 | HMPREF0772_11250 | -
Hemoglobin:oxygen oxidoreductase (alpha-methylene-oxydizing, hydroxylating) | Fe(3+) + 3 H2O + carbon monoxide(1+) + biliverdin(2-) + FAD + globin ⇌ FADH2 + 3 dioxygen + hemoglobin | intracellular | 1.14.99.3 | HMPREF0772_12097 | -
protoporphyrinogen-IX:oxygen oxidoreductase | 3 hydrogen peroxide + Protoporphyrin ⇌ protoporphyrinogen(2-) + 3 dioxygen | intracellular | 1.3.3.4 | HMPREF0772_11313 | -
Coproporphyrinogen:oxygen oxidoreductase(decarboxylating) | 2 H(+) + dioxygen + coproporphyrinogen III(4-) ⇌ 2 CO(2) + 2 H2O + protoporphyrinogen(2-) | intracellular | 1.3.3.3 | HMPREF0772_11557 | -
coproporphyrinogen-III:S-adenosyl-L-methionine oxidoreductase(decarboxylating) | 2 CO(2) + 2 5'-deoxyadenosine + protoporphyrinogen(2-) + 2 L-methionine zwitterion ⇌ 2 S-adenosyl-L-methionine + coproporphyrinogen III(4-) | intracellular | 1.3.99.22 | HMPREF0772_11557 | -
S-adenosyl-L-methionine:uroporphyrin-III C-methyltransferase | H(+) + 2 S-adenosyl-L-homocysteine + dihydrosirohydrochlorin ⇌ 2 S-adenosyl-L-methionine + uroporphyrinogen III(8-) | intracellular | 2.1.1.107 | HMPREF0772_10789 | -
Uroporphyrinogen-III carboxy-lyase | 4 H(+) + uroporphyrinogen III(8-) ⇌ 4 CO(2) + coproporphyrinogen III(4-) | intracellular | 4.1.1.37 | HMPREF0772_11311 | -
Uroporphyrinogen I carboxy-lyase | 4 H(+) + uroporphyrinogen I ⇌ 4 CO(2) + coproporphyrinogen I | intracellular | 4.1.1.37 | HMPREF0772_11311 | -
Hydroxymethylbilane hydro-lyase(cyclizing) | H2O + uroporphyrinogen III(8-) ⇌ preuroporphyrinogen(8-) | intracellular | 4.2.1.75 | HMPREF0772_11481 | -
porphobilinogen:(4-[2-carboxyethyl]-3-[carboxymethyl]pyrrol-2-yl)methyltransferase (hydrolysing) | H2O + 4 porphobilinogen(1-) ⇌ 4 NH4(+) + preuroporphyrinogen(8-) | intracellular | 2.5.1.61, 4.2.1.24, 4.3.1.8 | HMPREF0772_11480 | -
protoporphyrinogen IX:menaquinone oxidoreductase | Protoporphyrin + 3 Menaquinol ⇌ protoporphyrinogen(2-) + 3 Menaquinone | intracellular | 1.3.5.3 | HMPREF0772_11313 | -
S-Adenosyl-L-methionine:uroporphyrin-III C-methyltransferase | H(+) + 2 H(+) + siroheme ⇌ Fe(2+) + sirohydrochlorin | intracellular | 4.99.1.4 | HMPREF0772_10571 | -
S-Adenosyl-L-methionine:uroporphyrin-III C-methyltransferase | H(+) + NADH(2-) + sirohydrochlorin ⇌ NAD(+) + dihydrosirohydrochlorin | intracellular | 1.3.1.76, 2.1.1.107 | HMPREF0772_10571 | -
5-aminolevulinate hydro-lyase (adding 5-aminolevulinate and cyclizing; porphobilinogen-forming) | H(+) + 2 H2O + porphobilinogen(1-) ⇌ 2 5-aminolevulinate | intracellular | 4.2.1.24 | HMPREF0772_11482 | -

Genes: HMPREF0772_11557, HMPREF0772_12116, HMPREF0772_11312, HMPREF0772_11250, HMPREF0772_11313, HMPREF0772_11311, HMPREF0772_11481, HMPREF0772_10789, HMPREF0772_11480, HMPREF0772_11482, HMPREF0772_11280, HMPREF0772_11483, HMPREF0772_11478, HMPREF0772_10571, HMPREF0772_12117, HMPREF0772_12097, HMPREF0772_12663

Subsystem: Porphyrin and chlorophyll metabolism